# Glycerophospholipid metabolism - Streptococcus pneumoniae P1031 (serotype 1)
KEGG pathway spp00564
Organism: Streptococcus pneumoniae P1031 (serotype 1) (Prokaryotes > Bacteria > Bacilli > Streptococcus)
The steps and any description are KEGG's general ones. This genome's genes are matched to them by orthology.
Class: Metabolism > Lipid metabolism

Reactions:
- Phosphatidate => CDP-diacylglycerol. CTP + Phosphatidate <=> Diphosphate + CDP-diacylglycerol (R01799, EC 2.7.7.41). Catalysed by phosphatidate cytidylyltransferase: cdsA (SPP_0312).
- sn-Glycero-3-phosphocholine => sn-Glycerol 3-phosphate + Choline. sn-Glycero-3-phosphocholine + H2O <=> Choline + sn-Glycerol 3-phosphate (R01030, EC 3.1.4.46). Catalysed by glycerophosphoryl diester phosphodiesterase: SPP_1000.
- sn-Glycerol 3-phosphate <=> Glycerone phosphate. sn-Glycerol 3-phosphate + NAD+ <=> Glycerone phosphate + NADH + H+ (R00842, EC 1.1.1.94). Catalysed by glycerol-3-phosphate dehydrogenase (NAD(P)+): SPP_2146.
- 1-Acyl-sn-glycerol 3-phosphate => Phosphatidate. Phosphatidate + CoA <=> 1-Acyl-sn-glycerol 3-phosphate + Acyl-CoA (R02241, EC 2.3.1.51). Catalysed by 1-acyl-sn-glycerol-3-phosphate acyltransferase: SPP_1645.
- sn-Glycerol 3-phosphate <=> Glycerone phosphate. sn-Glycerol 3-phosphate + NADP+ <=> Glycerone phosphate + NADPH + H+ (R00844, EC 1.1.1.94). Catalysed by glycerol-3-phosphate dehydrogenase (NAD(P)+): SPP_2146.
- sn-Glycerol 3-phosphate <=> Glycerone phosphate. sn-Glycerol 3-phosphate + Oxygen <=> Glycerone phosphate + Hydrogen peroxide (R00846, EC 1.1.3.21). Catalysed by alpha-glycerophosphate oxidase: SPP_2236.
- sn-Glycerol 3-phosphate => 1-Acyl-sn-glycerol 3-phosphate. Acyl phosphate + sn-Glycerol 3-phosphate <=> 1-Acyl-sn-glycerol 3-phosphate + Orthophosphate (R12241, EC 2.3.1.275). Catalysed by acyl phosphate:glycerol-3-phosphate acyltransferase: SPP_0859.
- sn-Glycero-3-phosphoethanolamine => Ethanolamine + sn-Glycerol 3-phosphate. sn-Glycero-3-phosphoethanolamine + H2O <=> Ethanolamine + sn-Glycerol 3-phosphate (R01470, EC 3.1.4.46). Catalysed by glycerophosphoryl diester phosphodiesterase: SPP_1000.
- CDP-diacylglycerol => Phosphatidylglycerophosphate. CDP-diacylglycerol + sn-Glycerol 3-phosphate <=> CMP + Phosphatidylglycerophosphate (R01801, EC 2.7.8.5). Catalysed by CDP-diacylglycerol---glycerol-3-phosphate 3-phosphatidyltransferase: pgsA (SPP_2274).
- Phosphatidylglycerol => Cardiolipin. 2 Phosphatidylglycerol <=> Cardiolipin + Glycerol (R07390, EC 2.7.8.-). Catalysed by cardiolipin synthase A/B: SPP_0251.
